# De Novo Triacylglycerol Biosynthesis TG(22:0/10:0/10:0) (SMP0026577, PW027452)

Organism: Homo sapiens
Category: Metabolite Pathway / Metabolic

## Summary
A triglyceride (TG, triacylglycerol, TAG, or triacylglyceride) is an ester derived from glycerol and three fatty acids. Triglycerides are the main constituents of body fat in humans and other animals, as well as vegetable fat. They are also present in the blood to enable the bidirectional transference of adipose fat and blood glucose from the liver, and are a major component of human skin oils. (Wikipedia) De novo biosynthesis of triglycerides is also known as the phosphatidic acid pathway, and it is mainly associated with the liver and adipose tissue. All membrane-localized enzymes are coloured dark green in the image. First, dihydroxyacetone phosphate (or glycerone phosphate) from glycolysis is used by the cytosolic enzyme glycerol-3-phosphate dehydrogenase [NAD(+)] to synthesize sn-glycerol 3-phosphate. Second, the mitochondrial outer membrane enzyme glycerol-3-phosphate acyltransferase esterifies an acyl-group to the sn-1 position of sn-glycerol 3-phosphate to form 1-acyl-sn-glycerol 3-phosphate (lysophosphatidic acid or LPA). The next three steps are localized to the endoplasmic reticulum membrane. The enzyme 1-acyl-sn-glycerol-3-phosphate acyltransferase converts LPA into phosphatidic acid (1,2-diacyl-sn-glycerol 3-phosphate) by esterifying an acyl-group to the sn-2 position of the glycerol backbone. Next, magnesium-dependent phosphatidate phosphatase catalyzes the conversion of phosphatidic acid into diacylglycerol. Last, the enzyme diacylglycerol O-acyltransferase synthesizes triacylglycerol from diacylglycerol and a fatty acyl-CoA.

## Proteins
Glycerol-3-phosphate acyltransferase 1, mitochondrial (GPAM, Q9HCL2); Glycerol-3-phosphate dehydrogenase [NAD(+)], cytoplasmic (GPD1, P21695); 1-acyl-sn-glycerol-3-phosphate acyltransferase alpha (AGPAT1, Q99943); Diacylglycerol O-acyltransferase 1 (DGAT1, O75907); Phosphatidate phosphatase LPIN1 (LPIN1, Q14693)

## Metabolites
Coenzyme A; DG(22:0/10:0/0:0); Decanoyl-CoA; Dihydroxyacetone phosphate; Docosanoyl-CoA; Glycerol 3-phosphate; Hydrogen Ion; LPA(22:0/0:0); NAD; NADH; PA(22:0/10:0); Phosphate; TG(22:0/10:0/10:0); Water

## Reactions
1. NADH + Dihydroxyacetone phosphate + Hydrogen Ion => NAD + Glycerol 3-phosphate; enzyme: Glycerol-3-phosphate dehydrogenase [NAD(+)], cytoplasmic (GPD1)
2. Docosanoyl-CoA + Glycerol 3-phosphate => Coenzyme A + LPA(22:0/0:0); enzyme: Glycerol-3-phosphate acyltransferase 1, mitochondrial (GPAM)
3. Decanoyl-CoA + LPA(22:0/0:0) => Coenzyme A + PA(22:0/10:0); enzyme: 1-acyl-sn-glycerol-3-phosphate acyltransferase alpha (AGPAT1)
4. Water + PA(22:0/10:0) => DG(22:0/10:0/0:0) + Phosphate; enzyme: Phosphatidate phosphatase LPIN1 (LPIN1)
5. DG(22:0/10:0/0:0) + Decanoyl-CoA => Coenzyme A + TG(22:0/10:0/10:0); enzyme: Diacylglycerol O-acyltransferase 1 (DGAT1)

## Linked pathways
Glycolysis via Dihydroxyacetone phosphate

## References
PMID 18238778, PMID 21873652, PMID 16214399, PMID 8944226, PMID 24549054, PMID 7772607, PMID 14702039, PMID 17974005